Pathway: Vibrio cholerae infection - Pseudomonas aeruginosa LES431
KEGG pathway pael05110
Organism: Pseudomonas aeruginosa LES431 (Prokaryotes > Bacteria > other Gammaproteobacteria > Pseudomonas)
Genes are placed on KEGG's reference pathway by orthology. The organism may not use every step.
Class: Human Diseases > Infectious disease: bacterial

## Genes
* T223_21055: hypothetical protein [K10954]
